One subsystem of Klebsiella_oxytoca_Metacyc (JunGeng/Microbiota-D3), a genome-scale metabolic model of Klebsiella oxytoca: 6 reactions and 15 genes.

reaction | equation | compartment | EC | gene rule | PMID
fumarase;fumarate hydratase;fumarase C;fumarase A;fumarase B | (S)-malate <=> fumarate + H2O | system | 4.2.1.2 | WP_004851729.1 or WP_014229578.1 or WP_025105818.1 or WP_032748762.1 or WP_047723731.1 | -
2-ketoglutarate dehydrogenase;dihydrolipoamide dehydrogenase;2-oxoglutarate dehydrogenase | 2-oxoglutarate + CoA + NAD+ => CO2 + NADH + succinyl-CoA | system | - | lpdA [WP_004098637.1] or WP_004130528.1 or WP_032748754.1 | -
malate:quinone oxidoreductase | ETR-Quinones + (S)-malate => ETR-Quinols + oxaloacetate | system | 1.1.5.4 | WP_025106713.1 or WP_047723734.1 | -
citrate synthase | acetyl-CoA + oxaloacetate + H2O => citrate + CoA + H+ | system | 2.3.3.16, 2.3.3.1 | gltA [WP_004100276.1] or WP_014230079.1 | -
citrate hydro-lyase;citrate dehydratase;citrate hydro-lyase (cis-aconitate-forming);aconitase;aconitate hydratase;Cytoplasmic aconitate hydratase | citrate <=> cis-aconitate + H2O | system | - | WP_025106504.1 or WP_025106987.1 or WP_047724130.1 | -
D-threo-isocitrate hydro-lyase (cis-aconitate-forming);aconitate hydratase;aconitase | cis-aconitate + H2O <=> D-threo-isocitrate | system | - | WP_025106987.1 | -

Genes: WP_004851729.1, WP_014229578.1, WP_025105818.1, WP_032748762.1, WP_047723731.1, gltA, WP_014230079.1, WP_025106987.1, WP_025106504.1, WP_047724130.1, lpdA, WP_004130528.1, WP_032748754.1, WP_025106713.1, WP_047723734.1

Subsystem: TCA cycle VII (acetate-producers)